6-hydroxymethyl-dihydropterin diphosphate biosynthesis I in Diaphorobacter nitroreducens
Subsystem of Diaphorobacter-nitroreducens (paromita98/RECONSTRUCTION-OF-GENOME-SCALE-METABOLIC-MODEL), a genome-scale metabolic model of Diaphorobacter nitroreducens. It holds 6 reactions.

reaction | equation | compartment | EC | gene rule | PMID
rxn00299_c0: GTP 7,8-8,9-dihydrolase | H2O + GTP => 2 H+ + Formate + 7,8-Dihydroneopterin 3'-triphosphate | cytosol | 3.5.4.16 | - | -
rxn03419_c0: formamidopyrimidine nucleoside triphosphate amidohydrolase | H2O + Formamidopyrimidine nucleoside triphosphate <=> H+ + Formate + 2,5-Diaminopyrimidine nucleoside triphosphate | cytosol | 3.5.4.16 | - | -
rxn03421_c0: 2,5-Diaminopyrimidine nucleoside triphosphate mutase | 2,5-Diaminopyrimidine nucleoside triphosphate <=> 2,5-Diamino-6-(5'-triphosphoryl-3',4'-trihydroxy-2'-oxopentyl)- amino-4-oxopyrimidine | cytosol | 3.5.4.16 | - | -
rxn03174_c0: 2-Amino-4-hydroxy-6-(erythro-1,2,3-trihydroxypropyl) dihydropteridine triphosphate hydrolase | 2,5-Diamino-6-(5'-triphosphoryl-3',4'-trihydroxy-2'-oxopentyl)- amino-4-oxopyrimidine => H2O + 7,8-Dihydroneopterin 3'-triphosphate | cytosol | 3.5.4.16 | - | -
rxn00302_c0: GTP 8,9-hydrolase | H2O + GTP => H+ + Formamidopyrimidine nucleoside triphosphate | cytosol | 3.5.4.16 | - | -
rxn02504_c0: 2-amino-4-hydroxy-6-(D-erythro-1,2,3-trihydroxypropyl)-7,8-dihydropteridine glycolaldehyde-lyase | Dihydroneopterin => Glycolaldehyde + 6-hydroxymethyl dihydropterin | cytosol | 4.1.2.25 | - | -